Folate Metabolism in an organism or community that the file does not name
Subsystem of SRR9220185.asm1 (Gibbons-Lab/2021_microbiome_course_data), a genome-scale metabolic model of an organism or community that the file does not name. It holds 12 reactions and 11 genes.
The model file names no subsystems; reactions are grouped by the subsystem or pathway that their identifiers have in BiGG, VMH, KEGG or MetaCyc, so a group may be only a fragment of its pathway.

1. Alkaline phosphatase  Dihydroneopterin (AKP1), EC 3.1.3.1
   2-Amino-4-hydroxy-6-(erythro-1,2,3-trihydroxypropyl)dihydropteridine triphosphate + 3 H2O -> Dihydroneopterin + 2 H+ + 3 Phosphate  (cytosol)
   Genes: k141_195_48
   KEGG R04620; MetaNetX MNXR139295

2. Folate reductase (FOLR2), EC 1.5.1.3
   Folate + NADPH + H+ -> 7,8-Dihydrofolate + NADP+  (cytosol)
   Genes: k141_65_10 or k141_95_63
   Rhea 31103, 31104; KEGG R02236; MetaNetX MNXR97400

3. Formate-tetrahydrofolate ligase (FTHFLi), EC 6.3.4.3
   ATP + Formate + 5,6,7,8-Tetrahydrofolate -> 10-Formyltetrahydrofolate + ADP + Phosphate  (cytosol)
   Genes: k141_116_26 or k141_20_18
   Rhea 20221, 20222; KEGG R00943; MetaNetX MNXR99672

4. Methenyltetrahydrofolate cyclohydrolase (MTHFC), EC 1.5.1.15, 3.5.4.9
   H2O + 5,10-Methenyltetrahydrofolate <-> 10-Formyltetrahydrofolate + H+  (cytosol)
   Genes: k141_116_26 or k141_20_18
   Rhea 23700, 23701; KEGG R01655; MetaNetX MNXR101748

5. Glycolaldehyde dehydrogenase (GCALDD), EC 1.2.1.21
   Glycolaldehyde + H2O + NAD+ -> Glycolate + 2 H+ + NADH  (cytosol)
   Genes: k141_10_20
   Rhea 20001, 20002; KEGG R01333; MetaNetX MNXR100060

6. Glycine Cleavage System (GLYCL), EC 1.4.4.2, 1.8.1.4, 2.1.2.10
   Glycine + NAD+ + 5,6,7,8-Tetrahydrofolate -> CO2 + 5,10-Methylenetetrahydrofolate + NADH + Ammonium  (cytosol)
   Genes: k141_25_53 or (k141_25_53 and k141_98_73)
   Rhea 27758, 27759; KEGG R01221; MetaNetX MNXR100330

7. Methylenetetrahydrofolate dehydrogenase (NADP) (MTHFD), EC 1.5.1.5
   5,10-Methylenetetrahydrofolate + NADP+ <-> 5,10-Methenyltetrahydrofolate + NADPH  (cytosol)
   Genes: k141_116_26 or k141_20_18
   Rhea 22812, 22813; KEGG R01220; MetaNetX MNXR101749

8. Methenyltetrahydrofolate cyclohydrolase (MTHFC_1), EC 1.5.1.15, 3.5.4.9
   H2O + 5,10-Methenyltetrahydrofolate -> 10-Formyltetrahydrofolate + H+  (cytosol)
   Genes: k141_116_26
   Rhea 23700, 23701; KEGG R01655; MetaNetX MNXR101748

9. Tetrahydrofolate aminomethyltransferase (THFAT), EC 2.1.2.10
   H2O + 5,10-Methenyltetrahydrofolate -> 5-Formyltetrahydrofolate + H+  (cytosol)
   Genes: k141_98_58
   Rhea 34767, 34768; KEGG R02300; MetaNetX MNXR99614

10. Aminomethyltransferase (FOMETRi), EC 2.1.2.10
   5-Formyltetrahydrofolate + H+ -> H2O + 5,10-Methenyltetrahydrofolate  (cytosol)
   Genes: k141_65_5
   Rhea 34767, 34768; KEGG R02300; MetaNetX MNXR99614

11. 5 formethyltetrahydrofolate cyclo ligase (FTHFCL), EC 6.3.3.2
   5-Formyltetrahydrofolate + ATP -> ADP + 5,10-Methenyltetrahydrofolate + Phosphate  (cytosol)
   Genes: k141_65_5
   Rhea 10488, 10489; KEGG R02301; MetaNetX MNXR99668

12. Methylenetetrahydrofolate dehydrogenase  NAD (MTHFD2i), EC 1.5.1.15
   5,10-Methylenetetrahydrofolate + NAD+ -> 5,10-Methenyltetrahydrofolate + NADH  (cytosol)
   Genes: k141_116_26 or k141_20_60
   Rhea 22892, 22893; KEGG R01218; MetaNetX MNXR101750

Genes: k141_195_48, k141_65_10, k141_95_63, k141_65_5, k141_116_26, k141_20_18, k141_10_20, k141_25_53, k141_98_73, k141_20_60, k141_98_58